# Microbial metabolism in diverse environments - Streptomyces calvus (part 1 of 2)
KEGG pathway sast01120
Organism: Streptomyces calvus (Prokaryotes > Bacteria > Actinomycetota > Streptomyces)
Derived from the reference map by orthology, which does not show that the pathway is active here.
Class: Pathway map

Pentose phosphate pathway (Pentose phosphate cycle) (module M00004, complete in this genome):
1) beta-D-Glucose 6-phosphate <=> D-Glucono-1,5-lactone 6-phosphate. beta-D-Glucose 6-phosphate + NADP+ <=> D-Glucono-1,5-lactone 6-phosphate + NADPH + H+ (R02736, EC 1.1.1.363, 1.1.1.49). Catalysed by glucose-6-phosphate 1-dehydrogenase: CD934_03805, CD934_25955. Alternatively: beta-D-Glucose 6-phosphate + NAD+ <=> D-Glucono-1,5-lactone 6-phosphate + NADH + H+ (R10907, EC 1.1.1.363). Catalysed by glucose-6-phosphate 1-dehydrogenase: CD934_03805, CD934_25955.
2) D-Glucono-1,5-lactone 6-phosphate <=> 6-Phospho-D-gluconate. D-Glucono-1,5-lactone 6-phosphate + H2O <=> 6-Phospho-D-gluconate (R02035, EC 3.1.1.31). Catalysed by 6-phosphogluconolactonase: pgl (CD934_25945); 6-phosphogluconolactonase: CD934_31845.
3) 6-Phospho-D-gluconate <=> D-Ribulose 5-phosphate. 6-Phospho-D-gluconate + NADP+ <=> D-Ribulose 5-phosphate + CO2 + NADPH + H+ (R01528, EC 1.1.1.44). Catalysed by 6-phosphogluconate dehydrogenase: gnd (CD934_03820), gnd (CD934_15150), CD934_31235. Alternatively: 6-Phospho-D-gluconate + NAD+ <=> D-Ribulose 5-phosphate + CO2 + NADH + H+ (R10221, EC 1.1.1.343). Catalysed by 6-phosphogluconate dehydrogenase: gnd, CD934_31235.
4) D-Ribulose 5-phosphate <=> D-Xylulose 5-phosphate (R01529, EC 5.1.3.1). Catalysed by ribulose-phosphate 3-epimerase: rpe (CD934_28410).
5) From the product of step 3: D-Ribulose 5-phosphate <=> D-Ribose 5-phosphate. D-Ribose 5-phosphate <=> D-Ribulose 5-phosphate (R01056, EC 5.3.1.6). Catalysed by ribose 5-phosphate isomerase B: CD934_22150, CD934_29570.
6) D-Ribose 5-phosphate + D-Xylulose 5-phosphate <=> Sedoheptulose 7-phosphate + D-Glyceraldehyde 3-phosphate. Sedoheptulose 7-phosphate + D-Glyceraldehyde 3-phosphate <=> D-Ribose 5-phosphate + D-Xylulose 5-phosphate (R01641, EC 2.2.1.1). Catalysed by transketolase: CD934_03115, CD934_03795, CD934_04470, CD934_25965.
7) Sedoheptulose 7-phosphate + D-Glyceraldehyde 3-phosphate <=> D-Erythrose 4-phosphate + D-Fructose 6-phosphate (R08575, EC 2.2.1.2). Catalysed by transaldolase: tal (CD934_03800), tal (CD934_25960).
8) D-Erythrose 4-phosphate + D-Xylulose 5-phosphate <=> D-Fructose 6-phosphate + D-Glyceraldehyde 3-phosphate. D-Fructose 6-phosphate + D-Glyceraldehyde 3-phosphate <=> D-Erythrose 4-phosphate + D-Xylulose 5-phosphate (R01067, EC 2.2.1.1). Catalysed by transketolase: CD934_03115, CD934_03795, CD934_04470, CD934_25965.
9) D-Fructose 6-phosphate <=> alpha-D-Glucose 6-phosphate. alpha-D-Glucose 6-phosphate <=> D-Fructose 6-phosphate (R13199, EC 5.3.1.9). Catalysed by glucose-6-phosphate isomerase: CD934_03815, CD934_25895.
10) alpha-D-Glucose 6-phosphate <=> beta-D-Glucose 6-phosphate (R02739, EC 5.3.1.9). Catalysed by glucose-6-phosphate isomerase: CD934_03815, CD934_25895.

Ectoine biosynthesis, aspartate => ectoine (module M00033, complete in this genome):
1) L-Aspartate <=> 4-Phospho-L-aspartate. ATP + L-Aspartate <=> ADP + 4-Phospho-L-aspartate (R00480, EC 2.7.2.4). Catalysed by aspartate kinase: CD934_16415.
2) 4-Phospho-L-aspartate <=> L-Aspartate 4-semialdehyde. L-Aspartate 4-semialdehyde + Orthophosphate + NADP+ <=> 4-Phospho-L-aspartate + NADPH + H+ (R02291, EC 1.2.1.11). Catalysed by aspartate-semialdehyde dehydrogenase: CD934_16420, CD934_22085.
3) L-Aspartate 4-semialdehyde <=> L-2,4-Diaminobutanoate. L-Glutamate + L-Aspartate 4-semialdehyde <=> 2-Oxoglutarate + L-2,4-Diaminobutanoate (R06977, EC 2.6.1.76). Catalysed by diaminobutyrate-2-oxoglutarate transaminase: ectB (CD934_26330).
4) L-2,4-Diaminobutanoate <=> N(gamma)-Acetyldiaminobutyrate. L-2,4-Diaminobutanoate + Acetyl-CoA <=> N(gamma)-Acetyldiaminobutyrate + CoA (R06978, EC 2.3.1.178). Catalysed by L-2,4-diaminobutyric acid acetyltransferase: ectA (CD934_26335).
5) N(gamma)-Acetyldiaminobutyrate <=> Ectoine. N(gamma)-Acetyldiaminobutyrate <=> H2O + Ectoine (R06979, EC 4.2.1.108). Catalysed by L-ectoine synthase: ectC (CD934_26325).

Assimilatory sulfate reduction, sulfate => H2S (module M00176, complete in this genome):
1) Sulfate <=> Adenylyl sulfate. ATP + Sulfate <=> Diphosphate + Adenylyl sulfate (R00529, EC 2.7.7.4). Catalysed by sulfate adenylyltransferase subunit 1: CD934_05970, CD934_07265; sulfate adenylyltransferase subunit 2: CD934_05965, CD934_07270.
2) Adenylyl sulfate <=> 3'-Phosphoadenylyl sulfate. ATP + Adenylyl sulfate <=> ADP + 3'-Phosphoadenylyl sulfate (R00509, EC 2.7.1.25). Catalysed by adenylylsulfate kinase: cysC (CD934_05960).
3) 3'-Phosphoadenylyl sulfate <=> Sulfite. Thioredoxin + 3'-Phosphoadenylyl sulfate <=> Thioredoxin disulfide + Sulfite + Adenosine 3',5'-bisphosphate (R02021, EC 1.8.4.8). Catalysed by phosphoadenosine phosphosulfate reductase: CD934_05955, CD934_07275.
4) Sulfite <=> Hydrogen sulfide. Hydrogen sulfide + 6 Oxidized ferredoxin + 3 H2O <=> Sulfite + 6 Reduced ferredoxin + 6 H+ (R00859, EC 1.8.7.1). Catalysed by sulfite reductase (ferredoxin): CD934_05945, CD934_07245.

Phosphate acetyltransferase-acetate kinase pathway, acetyl-CoA => acetate (module M00579, complete in this genome):
1) Acetyl-CoA <=> Acetyl phosphate. Acetyl-CoA + Orthophosphate <=> CoA + Acetyl phosphate (R00230, EC 2.3.1.8). Catalysed by phosphate acetyltransferase: CD934_09990.
2) Acetyl phosphate <=> Acetate. ATP + Acetate <=> ADP + Acetyl phosphate (R00315, EC 2.7.2.1). Catalysed by acetate kinase: CD934_09995.

CAM (Crassulacean acid metabolism), dark (module M00168, complete in this genome):
1) Phosphoenolpyruvate + CO2 <=> Oxaloacetate. Orthophosphate + Oxaloacetate <=> H2O + Phosphoenolpyruvate + CO2 (R00345, EC 4.1.1.31). Catalysed by phosphoenolpyruvate carboxylase: CD934_19700.
2) Oxaloacetate <=> (S)-Malate. (S)-Malate + NAD+ <=> Oxaloacetate + NADH + H+ (R00342, EC 1.1.1.37). Catalysed by malate dehydrogenase: CD934_12590.

Reductive citrate cycle (Arnon-Buchanan cycle) (module M00173, partly present):
1) Acetyl-CoA <=> Pyruvate. 2 Reduced ferredoxin + Acetyl-CoA + CO2 + 2 H+ <=> 2 Oxidized ferredoxin + Pyruvate + CoA (R01196, EC 1.2.7.11). Catalysed by 2-oxoglutarate/2-oxoacid ferredoxin oxidoreductase subunit alpha: CD934_07280, CD934_18260; 2-oxoglutarate/2-oxoacid ferredoxin oxidoreductase subunit beta: CD934_07285, CD934_18255.
2) Pyruvate <=> Phosphoenolpyruvate. ATP + Pyruvate + Orthophosphate <=> AMP + Phosphoenolpyruvate + Diphosphate (R00206, EC 2.7.9.1). Catalysed by pyruvate, orthophosphate dikinase: CD934_22790.
3) Phosphoenolpyruvate <=> Oxaloacetate. Reaction R00345 (CD934_19700), as in step 1 of module M00168.
* Alternative to steps 2-3: Pyruvate <=> Oxaloacetate. ATP + Pyruvate + HCO3- <=> ADP + Orthophosphate + Oxaloacetate (R00344, EC 6.4.1.1). Catalysed by pyruvate carboxylase: CD934_00510.
4) Oxaloacetate <=> (S)-Malate. Reaction R00342 (CD934_12590), as in step 2 of module M00168.
5) (S)-Malate <=> Fumarate. (S)-Malate <=> Fumarate + H2O (R01082, EC 4.2.1.2). Catalysed by fumarate hydratase, class I: CD934_11520; fumarate hydratase, class II: aspA (CD934_11530).
6) Fumarate <=> Succinate. Quinone + Succinate <=> Hydroquinone + Fumarate (R02164, EC 1.3.5.1). Catalysed by succinate dehydrogenase flavoprotein subunit: CD934_11345, CD934_12455, sdhA (CD934_31495); succinate dehydrogenase iron-sulfur subunit: CD934_11350, CD934_12460, CD934_31500; succinate dehydrogenase cytochrome b subunit: sdhC (CD934_12445), CD934_31490; succinate dehydrogenase membrane anchor subunit: CD934_12450.
7) Succinate <=> Succinyl-CoA. ATP + Succinate + CoA <=> ADP + Orthophosphate + Succinyl-CoA (R00405, EC 6.2.1.5). Catalysed by succinyl-CoA synthetase alpha subunit: CD934_04105, CD934_12650; succinyl-CoA synthetase beta subunit: CD934_04110, CD934_12655.
8) Succinyl-CoA <=> 2-Oxoglutarate. 2 Reduced ferredoxin + Succinyl-CoA + CO2 + 2 H+ <=> 2 Oxidized ferredoxin + 2-Oxoglutarate + CoA (R01197, EC 1.2.7.11, 1.2.7.3). Catalysed by 2-oxoglutarate/2-oxoacid ferredoxin oxidoreductase subunit alpha: CD934_07280, CD934_18260; 2-oxoglutarate/2-oxoacid ferredoxin oxidoreductase subunit beta: CD934_07285, CD934_18255.
9) 2-Oxoglutarate <=> Isocitrate. Isocitrate + NADP+ <=> 2-Oxoglutarate + CO2 + NADPH + H+ (R00267, EC 1.1.1.42). Catalysed by isocitrate dehydrogenase: CD934_30650.
10) Isocitrate <=> cis-Aconitate. Isocitrate <=> cis-Aconitate + H2O (R01900, EC 4.2.1.3). Catalysed by aconitate hydratase A / 2-methylisocitrate dehydratase: acnA (CD934_06605).
11) cis-Aconitate <=> Citrate. Citrate <=> cis-Aconitate + H2O (R01325, EC 4.2.1.3). Catalysed by aconitate hydratase A / 2-methylisocitrate dehydratase: acnA.
12) Citrate <=> (3S)-Citryl-CoA. Reaction R01322. No gene is listed for this step.
13) (3S)-Citryl-CoA <=> Oxaloacetate + Acetyl-CoA. Reaction R00354. No gene is listed for this step.

Reductive pentose phosphate cycle (Calvin cycle) (module M00165, partly present):
1) CO2 + D-Ribulose 1,5-bisphosphate <=> 3-Phospho-D-glycerate. Reaction R00024. No gene is listed for this step.
2) 3-Phospho-D-glycerate <=> 3-Phospho-D-glyceroyl phosphate. ATP + 3-Phospho-D-glycerate <=> ADP + 3-Phospho-D-glyceroyl phosphate (R01512, EC 2.7.2.3). Catalysed by phosphoglycerate kinase: pgk (CD934_25875).
3) 3-Phospho-D-glyceroyl phosphate <=> D-Glyceraldehyde 3-phosphate. D-Glyceraldehyde 3-phosphate + Orthophosphate + NAD+ <=> 3-Phospho-D-glyceroyl phosphate + NADH + H+ (R01061, EC 1.2.1.12). Catalysed by glyceraldehyde 3-phosphate dehydrogenase (phosphorylating): gap (CD934_00115), CD934_02735, gap (CD934_25870).
4) D-Glyceraldehyde 3-phosphate <=> Glycerone phosphate (R01015, EC 5.3.1.1). Catalysed by triosephosphate isomerase (TIM): CD934_25880.
5) D-Glyceraldehyde 3-phosphate + Glycerone phosphate <=> D-Fructose 1,6-bisphosphate. D-Fructose 1,6-bisphosphate <=> Glycerone phosphate + D-Glyceraldehyde 3-phosphate (R01068, EC 4.1.2.13). Catalysed by fructose-bisphosphate aldolase, class II: CD934_16230, CD934_30300.
6) D-Fructose 1,6-bisphosphate <=> D-Fructose 6-phosphate. D-Fructose 1,6-bisphosphate + H2O <=> D-Fructose 6-phosphate + Orthophosphate (R00762, EC 3.1.3.11). Catalysed by fructose-1,6-bisphosphatase II: glpX (CD934_11505).
7) D-Fructose 6-phosphate + D-Glyceraldehyde 3-phosphate <=> D-Erythrose 4-phosphate + D-Xylulose 5-phosphate. Reaction R01067 (CD934_03115, CD934_03795, CD934_04470, CD934_25965), as in step 8 of module M00004.
8) D-Erythrose 4-phosphate + Glycerone phosphate <=> Sedoheptulose 1,7-bisphosphate. Sedoheptulose 1,7-bisphosphate <=> Glycerone phosphate + D-Erythrose 4-phosphate (R01829, EC 4.1.2.13). Catalysed by fructose-bisphosphate aldolase, class II: CD934_16230, CD934_30300.
9) From the product of step 7: D-Erythrose 4-phosphate + D-Fructose 6-phosphate <=> Sedoheptulose 7-phosphate + D-Glyceraldehyde 3-phosphate. Reaction R08575 (tal), as in step 7 of module M00004.
10) From the product of step 8: Sedoheptulose 1,7-bisphosphate <=> Sedoheptulose 7-phosphate. Reaction R01845. No gene is listed for this step.
11) Sedoheptulose 7-phosphate + D-Glyceraldehyde 3-phosphate <=> D-Ribose 5-phosphate + D-Xylulose 5-phosphate. Reaction R01641 (CD934_03115, CD934_03795, CD934_04470, CD934_25965), as in step 6 of module M00004.
12) D-Ribose 5-phosphate <=> D-Ribulose 5-phosphate. Reaction R01056 (CD934_22150, CD934_29570), as in step 5 of module M00004.
13) From the product of step 11: D-Xylulose 5-phosphate <=> D-Ribulose 5-phosphate. Reaction R01529 (rpe), as in step 4 of module M00004.
14) D-Ribulose 5-phosphate <=> D-Ribulose 1,5-bisphosphate. Reaction R01523. No gene is listed for this step.

Lysine degradation, bacteria, L-lysine => glutarate => succinate/acetyl-CoA (module M00957, partly present):
1) L-Lysine <=> 5-Aminopentanamide. L-Lysine + Oxygen <=> 5-Aminopentanamide + CO2 + H2O (R00449, EC 1.13.12.2). Catalysed by lysine 2-monooxygenase: CD934_28455.
2) 5-Aminopentanamide <=> 5-Aminopentanoate. 5-Aminopentanamide + H2O <=> 5-Aminopentanoate + Ammonia (R02273, EC 3.5.1.30). Catalysed by 5-aminopentanamidase: CD934_28450.
3) 5-Aminopentanoate <=> 5-Oxopentanoate. 5-Aminopentanoate + 2-Oxoglutarate <=> 5-Oxopentanoate + L-Glutamate (R02274, EC 2.6.1.48). Catalysed by 4-aminobutyrate aminotransferase / (S)-3-amino-2-methylpropionate transaminase / 5-aminovalerate transaminase: gabT (CD934_08680).
4) 5-Oxopentanoate <=> Glutarate. 5-Oxopentanoate + NAD+ + H2O <=> Glutarate + NADH + H+ (R02401, EC 1.2.1.20). Catalysed by succinate-semialdehyde dehydrogenase / glutarate-semialdehyde dehydrogenase: gabD2 (CD934_12805), CD934_29695.
5) Glutarate + 2-Oxoglutarate <=> (S)-2-Hydroxyglutarate + Succinate. Reaction R12216. No gene is listed for this step.
6) (S)-2-Hydroxyglutarate <=> 2-Oxoglutarate. (S)-2-Hydroxyglutarate + Quinone <=> 2-Oxoglutarate + Hydroquinone (R12217, EC 1.1.5.13). Catalysed by (S)-2-hydroxyglutarate dehydrogenase: CD934_14110.
7) From the product of step 4: Glutarate <=> Glutaryl-CoA. Reaction R13035. No gene is listed for this step.
8) Glutaryl-CoA <=> Crotonoyl-CoA. Glutaryl-CoA + Electron-transferring flavoprotein <=> Crotonoyl-CoA + Reduced electron-transferring flavoprotein + CO2 (R02488, EC 1.3.8.6). Catalysed by glutaryl-CoA dehydrogenase: CD934_26985.
9) Crotonoyl-CoA <=> (S)-3-Hydroxybutanoyl-CoA. (S)-3-Hydroxybutanoyl-CoA <=> Crotonoyl-CoA + H2O (R03026, EC 4.2.1.17). Catalysed by enoyl-CoA hydratase: CD934_09765; 3-hydroxyacyl-CoA dehydrogenase / enoyl-CoA hydratase / 3-hydroxybutyryl-CoA epimerase: CD934_03405.
10) (S)-3-Hydroxybutanoyl-CoA <=> Acetoacetyl-CoA. (S)-3-Hydroxybutanoyl-CoA + NAD+ <=> Acetoacetyl-CoA + NADH + H+ (R01975, EC 1.1.1.35). Catalysed by 3-hydroxyacyl-CoA dehydrogenase / enoyl-CoA hydratase / 3-hydroxybutyryl-CoA epimerase: CD934_03405.
11) Acetoacetyl-CoA <=> Acetyl-CoA. 2 Acetyl-CoA <=> CoA + Acetoacetyl-CoA (R00238, EC 2.3.1.16, 2.3.1.9). Catalysed by acetyl-CoA C-acetyltransferase: CD934_03410, CD934_10115, CD934_17755, CD934_19940; acetyl-CoA acyltransferase: CD934_06450, CD934_29160.

Phenylacetate degradation, phenylaxetate => acetyl-CoA/succinyl-CoA (module M00878, partly present):
1) Phenylacetic acid <=> Phenylacetyl-CoA. ATP + Phenylacetic acid + CoA <=> AMP + Diphosphate + Phenylacetyl-CoA (R02539, EC 6.2.1.30). Catalysed by phenylacetate-CoA ligase: paaF (CD934_02390).
2) Phenylacetyl-CoA <=> 2-(1,2-Epoxy-1,2-dihydrophenyl)acetyl-CoA. Phenylacetyl-CoA + Oxygen + NADPH + H+ <=> 2-(1,2-Epoxy-1,2-dihydrophenyl)acetyl-CoA + H2O + NADP+ (R09838, EC 1.14.13.149). Catalysed by ring-1,2-phenylacetyl-CoA epoxidase subunit PaaB: CD934_15345; ring-1,2-phenylacetyl-CoA epoxidase subunit PaaC: paaI (CD934_15340), paaI (CD934_28960); ring-1,2-phenylacetyl-CoA epoxidase subunit PaaD: paaJ (CD934_15335), paaJ (CD934_28965); ring-1,2-phenylacetyl-CoA epoxidase subunit PaaE: CD934_15330, CD934_28970.
3) 2-(1,2-Epoxy-1,2-dihydrophenyl)acetyl-CoA <=> 2-Oxepin-2(3H)-ylideneacetyl-CoA (R09837, EC 5.3.3.18). Catalysed by 2-(1,2-epoxy-1,2-dihydrophenyl)acetyl-CoA isomerase: CD934_11190.
4) 2-Oxepin-2(3H)-ylideneacetyl-CoA <=> 3-Oxo-5,6-dehydrosuberyl-CoA semialdehyde. Reaction R09836. No gene is listed for this step.
5) 3-Oxo-5,6-dehydrosuberyl-CoA semialdehyde <=> 3-Oxo-5,6-dehydrosuberyl-CoA. Reaction R09820. No gene is listed for this step.
6) 3-Oxo-5,6-dehydrosuberyl-CoA <=> 5-Carboxy-2-pentenoyl-CoA. 3-Oxo-5,6-dehydrosuberyl-CoA + CoA <=> 5-Carboxy-2-pentenoyl-CoA + Acetyl-CoA (R09839, EC 2.3.1.223). Catalysed by 2-(1,2-epoxy-1,2-dihydrophenyl)acetyl-CoA isomerase: CD934_11190.
7) 5-Carboxy-2-pentenoyl-CoA <=> (3S)-3-Hydroxyadipyl-CoA. 5-Carboxy-2-pentenoyl-CoA + H2O <=> (3S)-3-Hydroxyadipyl-CoA (R06942, EC 4.2.1.17). Catalysed by enoyl-CoA hydratase: CD934_09765; 3-hydroxyacyl-CoA dehydrogenase / enoyl-CoA hydratase / 3-hydroxybutyryl-CoA epimerase: CD934_03405.
8) (3S)-3-Hydroxyadipyl-CoA <=> 3-Oxoadipyl-CoA. (3S)-3-Hydroxyadipyl-CoA + NAD+ <=> 3-Oxoadipyl-CoA + NADH + H+ (R06941, EC 1.1.1.157, 1.1.1.35). Catalysed by 3-hydroxybutyryl-CoA dehydrogenase: CD934_04570, CD934_10185, CD934_15375, CD934_27760; 3-hydroxyacyl-CoA dehydrogenase / enoyl-CoA hydratase / 3-hydroxybutyryl-CoA epimerase: CD934_03405.
9) 3-Oxoadipyl-CoA <=> Succinyl-CoA. Succinyl-CoA + Acetyl-CoA <=> CoA + 3-Oxoadipyl-CoA (R00829, EC 2.3.1.16). Catalysed by acetyl-CoA acyltransferase: CD934_06450, CD934_29160.

F420 biosynthesis, archaea (module M00378, partly present):
1) 5-Amino-6-(1-D-ribitylamino)uracil <=> 5-Amino-5-(4-hydroxybenzyl)-6-(D-ribitylimino)-5,6-dihydrouracil. 5-Amino-6-(1-D-ribitylamino)uracil + L-Tyrosine + S-Adenosyl-L-methionine <=> 5-Amino-5-(4-hydroxybenzyl)-6-(D-ribitylimino)-5,6-dihydrouracil + Iminoglycine + L-Methionine + 5'-Deoxyadenosine (R12161, EC 2.5.1.147). Catalysed by FO synthase: fbiC (CD934_19070).
2) 5-Amino-5-(4-hydroxybenzyl)-6-(D-ribitylimino)-5,6-dihydrouracil <=> 7,8-Didemethyl-8-hydroxy-5-deazariboflavin. 5-Amino-5-(4-hydroxybenzyl)-6-(D-ribitylimino)-5,6-dihydrouracil + S-Adenosyl-L-methionine <=> 7,8-Didemethyl-8-hydroxy-5-deazariboflavin + Ammonia + L-Methionine + 5'-Deoxyadenosine (R12162, EC 4.3.1.32). Catalysed by FO synthase: fbiC.
3) New starting compound: (2S)-2-Phospholactate <=> (2S)-Lactyl-2-diphospho-5'-guanosine. (2S)-2-Phospholactate + GTP <=> (2S)-Lactyl-2-diphospho-5'-guanosine + Diphosphate (R09397, EC 2.7.7.68). Catalysed by 2-phospho-L-lactate/phosphoenolpyruvate guanylyltransferase: cofC (CD934_09205).
4) (2S)-Lactyl-2-diphospho-5'-guanosine + 7,8-Didemethyl-8-hydroxy-5-deazariboflavin <=> Coenzyme F420-0. 7,8-Didemethyl-8-hydroxy-5-deazariboflavin + (2S)-Lactyl-2-diphospho-5'-guanosine <=> Coenzyme F420-0 + GMP (R09398, EC 2.7.8.28). Catalysed by LPPG:FO 2-phospho-L-lactate transferase: CD934_20165.
5) Coenzyme F420-0 <=> Coenzyme F420-1. Coenzyme F420-0 + GTP + L-Glutamate <=> Coenzyme F420-1 + GDP + Orthophosphate (R09399, EC 6.3.2.31). Catalysed by dehydro coenzyme F420 reductase / coenzyme F420-0:L-glutamate ligase / coenzyme F420-1:gamma-L-glutamate ligase: CD934_20160.
6) Coenzyme F420-1 <=> Coenzyme F420. Coenzyme F420-1 + GTP + L-Glutamate <=> Coenzyme F420 + GDP + Orthophosphate (R09400, EC 6.3.2.34). Catalysed by dehydro coenzyme F420 reductase / coenzyme F420-0:L-glutamate ligase / coenzyme F420-1:gamma-L-glutamate ligase: CD934_20160.

Semi-phosphorylative Entner-Doudoroff pathway, gluconate => glycerate-3P (module M00308, partly present):
1) D-Gluconic acid <=> 2-Dehydro-3-deoxy-D-gluconate. Reaction R01538. No gene is listed for this step.
2) 2-Dehydro-3-deoxy-D-gluconate <=> 2-Dehydro-3-deoxy-6-phospho-D-gluconate. ATP + 2-Dehydro-3-deoxy-D-gluconate <=> ADP + 2-Dehydro-3-deoxy-6-phospho-D-gluconate (R01541, EC 2.7.1.45). Catalysed by 2-dehydro-3-deoxygluconokinase: CD934_11810.
3) 2-Dehydro-3-deoxy-6-phospho-D-gluconate <=> D-Glyceraldehyde 3-phosphate + Pyruvate (R05605, EC 4.1.2.14). Catalysed by 2-dehydro-3-deoxyphosphogluconate aldolase / (4S)-4-hydroxy-2-oxoglutarate aldolase: CD934_23655.
4) D-Glyceraldehyde 3-phosphate <=> 3-Phospho-D-glyceroyl phosphate. Reaction R01061 (gap, CD934_02735), as in step 3 of module M00165.
5) 3-Phospho-D-glyceroyl phosphate <=> 3-Phospho-D-glycerate. Reaction R01512 (pgk), as in step 2 of module M00165.

Assimilatory nitrate reduction, nitrate => ammonia (module M00531, partly present):
1) Nitrate <=> Nitrite. Nitrite + Acceptor + H2O <=> Nitrate + Reduced acceptor (R00798, EC 1.7.99.-). Catalysed by assimilatory nitrate reductase electron transfer subunit: CD934_22815; assimilatory nitrate reductase catalytic subunit: CD934_22865.
2) Nitrite <=> Ammonia. Ammonia + 3 NAD+ + 2 H2O <=> Nitrite + 3 NADH + 3 H+ (R00787, EC 1.7.1.15). Catalysed by nitrite reductase (NADH) large subunit: CD934_22810; nitrite reductase (NADH) small subunit: nirD (CD934_22805).

Further reactions:
* Acetyl-CoA <=> Malonyl-CoA. ATP + Acetyl-CoA + HCO3- <=> ADP + Orthophosphate + Malonyl-CoA (R00742, EC 6.4.1.2). Catalysed by acetyl-CoA/propionyl-CoA/long-chain acyl-CoA carboxylase, biotin carboxylase, biotin carboxyl carrier protein: CD934_12135.
* 3-Hydroxypropionyl-CoA <=> Propenoyl-CoA. 3-Hydroxypropionyl-CoA <=> Propenoyl-CoA + H2O (R03045, EC 4.2.1.17). Catalysed by enoyl-CoA hydratase: CD934_09765; 3-hydroxyacyl-CoA dehydrogenase / enoyl-CoA hydratase / 3-hydroxybutyryl-CoA epimerase: CD934_03405.
* Propanoyl-CoA <=> (S)-Methylmalonyl-CoA. ATP + Propanoyl-CoA + HCO3- <=> ADP + Orthophosphate + (S)-Methylmalonyl-CoA (R01859, EC 6.4.1.3). Catalysed by acetyl-CoA/propionyl-CoA/long-chain acyl-CoA carboxylase, biotin carboxylase, biotin carboxyl carrier protein: CD934_12135; propionyl-CoA/long-chain acyl-CoA carboxylase carboxyl transferase subunit: CD934_12110; acyl-CoA carboxylase epsilon subunit: CD934_12115.
* (S)-Methylmalonyl-CoA <=> (R)-Methylmalonyl-CoA. (R)-Methylmalonyl-CoA <=> (S)-Methylmalonyl-CoA (R02765, EC 5.1.99.1). Catalysed by methylmalonyl-CoA/ethylmalonyl-CoA epimerase: mce (CD934_10120).
* (R)-Methylmalonyl-CoA <=> Succinyl-CoA (R00833, EC 5.4.99.2). Catalysed by methylmalonyl-CoA mutase, N-terminal domain: CD934_12385.
* 2-Hydroxymuconate <=> gamma-Oxalocrotonate (R03966, EC 5.3.2.6). Catalysed by 4-oxalocrotonate tautomerase: CD934_07090.
* 2-Hydroxy-5-methyl-cis,cis-muconate <=> 2-Oxo-5-methyl-cis-muconate (R05389, EC 5.3.2.6). Catalysed by 4-oxalocrotonate tautomerase: CD934_07090.
* Crotonoyl-CoA <=> (2S)-Ethylmalonyl-CoA. (2S)-Ethylmalonyl-CoA + NADP+ <=> Crotonoyl-CoA + CO2 + NADPH + H+ (R09291, EC 1.3.1.85). Catalysed by crotonyl-CoA carboxylase/reductase: ccrA (CD934_28935).
* (2S)-Ethylmalonyl-CoA <=> (2R)-Ethylmalonyl-CoA (R09979, EC 5.1.99.1). Catalysed by methylmalonyl-CoA/ethylmalonyl-CoA epimerase: mce.
* (2R)-Ethylmalonyl-CoA <=> (2S)-Methylsuccinyl-CoA (R09292, EC 5.4.99.63). Catalysed by ethylmalonyl-CoA mutase: CD934_04585.
* Oxaloacetate + Acetyl-CoA <=> Citrate. Citrate + CoA <=> Acetyl-CoA + H2O + Oxaloacetate (R00351, EC 2.3.3.1). Catalysed by citrate synthase: CD934_07930, CD934_07935, CD934_12885, CD934_21615.
* Isocitrate <=> Oxalosuccinate. Isocitrate + NADP+ <=> Oxalosuccinate + NADPH + H+ (R01899, EC 1.1.1.42). Catalysed by isocitrate dehydrogenase: CD934_30650.
* Oxalosuccinate <=> 2-Oxoglutarate. Oxalosuccinate <=> 2-Oxoglutarate + CO2 (R00268, EC 1.1.1.42). Catalysed by isocitrate dehydrogenase: CD934_30650.
* 2-Oxoglutarate <=> L-Glutamate. L-Glutamate + NADP+ + H2O <=> 2-Oxoglutarate + Ammonia + NADPH + H+ (R00248, EC 1.4.1.13, 1.4.1.4). Catalysed by glutamate dehydrogenase (NADP+): CD934_18545; glutamate synthase (NADPH) large chain: CD934_25405; glutamate synthase (NADPH) small chain: gltD (CD934_25410), gltD (CD934_25715).
* Glycine <=> L-Serine. 5,10-Methylenetetrahydrofolate + Glycine + H2O <=> Tetrahydrofolate + L-Serine (R00945, EC 2.1.2.1). Catalysed by glycine hydroxymethyltransferase: CD934_09725, CD934_10280, CD934_12530.
* D-Glycerate <=> 2-Phospho-D-glycerate. D-Glycerate + ATP <=> 2-Phospho-D-glycerate + ADP (R08572, EC 2.7.1.165). Catalysed by glycerate 2-kinase: CD934_04620, CD934_24765.
* 2-Phospho-D-glycerate <=> Phosphoenolpyruvate. 2-Phospho-D-glycerate <=> Phosphoenolpyruvate + H2O (R00658, EC 4.2.1.11). Catalysed by enolase 1/2/3: CD934_19855.
* trans-Cinnamate <=> cis-3-(3-Carboxyethenyl)-3,5-cyclohexadiene-1,2-diol. trans-Cinnamate + Oxygen + NADH + H+ <=> cis-3-(3-Carboxyethenyl)-3,5-cyclohexadiene-1,2-diol + NAD+ (R06783, EC 1.14.12.19). Catalysed by 3-phenylpropionate/trans-cinnamate dioxygenase ferredoxin reductase component: CD934_22885, CD934_23980, CD934_24975; 3-phenylpropionate/trans-cinnamate dioxygenase ferredoxin component: CD934_26025.
* p-Tolualdehyde <=> Toluate. p-Tolualdehyde + NADP+ + H2O <=> Toluate + NADPH + H+ (R05289, EC 1.2.1.28). Catalysed by benzaldehyde dehydrogenase (NAD): CD934_31655.
* 2-Methylbenzaldehyde <=> o-Toluate. 2-Methylbenzaldehyde + NADP+ + H2O <=> o-Toluate + NADPH + H+ (R05663, EC 1.2.1.28). Catalysed by benzaldehyde dehydrogenase (NAD): CD934_31655.
* 3-Methylbenzaldehyde <=> m-Methylbenzoate. 3-Methylbenzaldehyde + NADP+ + H2O <=> m-Methylbenzoate + NADPH + H+ (R05664, EC 1.2.1.28). Catalysed by benzaldehyde dehydrogenase (NAD): CD934_31655.
* 5,10-Methylenetetrahydromethanopterin <=> 5-Methyl-5,6,7,8-tetrahydromethanopterin. 5,10-Methylenetetrahydromethanopterin + Reduced coenzyme F420 <=> 5-Methyl-5,6,7,8-tetrahydromethanopterin + Coenzyme F420 (R04464, EC 1.5.98.2). Catalysed by 5,10-methylenetetrahydromethanopterin reductase: CD934_00975.
* Acetate <=> Acetyl-CoA. ATP + Acetate + CoA <=> AMP + Diphosphate + Acetyl-CoA (R00235, EC 6.2.1.1). Catalysed by acetyl-CoA synthetase: CD934_05505, acs (CD934_16585).
* 10-Formyltetrahydrofolate <=> 5,10-Methenyltetrahydrofolate. 5,10-Methenyltetrahydrofolate + H2O <=> 10-Formyltetrahydrofolate + H+ (R01655, EC 3.5.4.9). Catalysed by methylenetetrahydrofolate dehydrogenase (NADP+) / methenyltetrahydrofolate cyclohydrolase: CD934_12605.
* 5,10-Methenyltetrahydrofolate <=> 5,10-Methylenetetrahydrofolate. 5,10-Methylenetetrahydrofolate + NADP+ <=> 5,10-Methenyltetrahydrofolate + NADPH (R01220, EC 1.5.1.5). Catalysed by methylenetetrahydrofolate dehydrogenase (NADP+) / methenyltetrahydrofolate cyclohydrolase: CD934_12605.
* 5,10-Methylenetetrahydrofolate <=> 5-Methyltetrahydrofolate. 5-Methyltetrahydrofolate + NAD+ <=> 5,10-Methylenetetrahydrofolate + NADH + H+ (R07168, EC 1.5.1.54). Catalysed by methylenetetrahydrofolate reductase (NADH): metF (CD934_24990).
* L-Lysine <=> Cadaverine. L-Lysine <=> Cadaverine + CO2 (R00462, EC 4.1.1.18). Catalysed by lysine decarboxylase: CD934_21335.
* Maleic acid <=> Fumarate (R01087, EC 5.2.1.1). Catalysed by maleate isomerase: CD934_21150.
* (2R)-O-Phospho-3-sulfolactate <=> (2R)-3-Sulfolactate. (2R)-O-Phospho-3-sulfolactate + H2O <=> (2R)-3-Sulfolactate + Orthophosphate (R05789, EC 3.1.3.71). Catalysed by 2-phosphosulfolactate phosphatase: CD934_16475.
* (2R)-3-Sulfolactate <=> 3-Sulfopyruvate. (2R)-3-Sulfolactate + NAD+ <=> 3-Sulfopyruvate + NADH + H+ (R07136, EC 1.1.1.37). Catalysed by malate dehydrogenase: CD934_12590.
* D-Galactonate <=> 2-Dehydro-3-deoxy-D-galactonate. D-Galactonate <=> 2-Dehydro-3-deoxy-D-galactonate + H2O (R03033, EC 4.2.1.6). Catalysed by galactonate dehydratase: CD934_23220.
* 5-Carboxymethyl-2-hydroxymuconate <=> 5-Carboxy-2-oxohept-3-enedioate (R04379, EC 5.3.3.10). Catalysed by 5-carboxymethyl-2-hydroxymuconate isomerase: CD934_24435.
* 3-Oxopropanoate <=> Acetyl-CoA. 3-Oxopropanoate + CoA + NAD+ <=> Acetyl-CoA + CO2 + NADH + H+ (R00705, EC 1.2.1.18, 1.2.1.27). Catalysed by malonate-semialdehyde dehydrogenase (acetylating) / methylmalonate-semialdehyde dehydrogenase: mmsA (CD934_00605), mmsA (CD934_21645).
* 3-Oxopropanoate <=> Acetyl-CoA. 3-Oxopropanoate + CoA + NADP+ <=> Acetyl-CoA + CO2 + NADPH + H+ (R00706, EC 1.2.1.18). Catalysed by malonate-semialdehyde dehydrogenase (acetylating) / methylmalonate-semialdehyde dehydrogenase: mmsA.
* D-Fructose 6-phosphate <=> D-Fructose 1,6-bisphosphate. ATP + D-Fructose 6-phosphate <=> ADP + D-Fructose 1,6-bisphosphate (R00756, EC 2.7.1.11). Catalysed by ATP-dependent phosphofructokinase / diphosphate-dependent phosphofructokinase: CD934_09985, CD934_29635.
* 2-Oxo-2,3-dihydrofuran-5-acetate <=> 3-Oxoadipate. 2-Oxo-2,3-dihydrofuran-5-acetate + H2O <=> 3-Oxoadipate (R02991, EC 3.1.1.24). Catalysed by 3-oxoadipate enol-lactonase / 4-carboxymuconolactone decarboxylase: CD934_03575, pcaC (CD934_04920), CD934_30960.
* Benzaldehyde <=> Benzoate. Benzaldehyde + NAD+ + H2O <=> Benzoate + NADH + H+ (R01419, EC 1.2.1.28). Catalysed by benzaldehyde dehydrogenase (NAD): CD934_31655.
* (Z)-But-2-ene-1,2,3-tricarboxylate <=> (2S,3R)-3-Hydroxybutane-1,2,3-tricarboxylate. (2S,3R)-3-Hydroxybutane-1,2,3-tricarboxylate <=> (Z)-But-2-ene-1,2,3-tricarboxylate + H2O (R04425, EC 4.2.1.99). Catalysed by aconitate hydratase A / 2-methylisocitrate dehydratase: acnA.
* Acetaldehyde <=> Acetate. Acetaldehyde + NAD+ + H2O <=> Acetate + NADH + H+ (R00710, EC 1.2.1.3). Catalysed by aldehyde dehydrogenase (NAD+): CD934_12175, CD934_16800, CD934_27150.
* Acetaldehyde <=> Acetate. Acetaldehyde + NADP+ + H2O <=> Acetate + NADPH + H+ (R00711, EC 1.2.1.-). Catalysed by aldehyde dehydrogenase: CD934_22940.
* Glycolate <=> Glyoxylate. Glycolate + Oxygen <=> Glyoxylate + Hydrogen peroxide (R00475, EC 1.1.3.15). Catalysed by glycolate dehydrogenase FAD-linked subunit: CD934_20750.
* Glycolate <=> Glyoxylate. Glycolate + Acceptor <=> Glyoxylate + Reduced acceptor (R00476, EC 1.1.99.14). Catalysed by glycolate dehydrogenase FAD-linked subunit: CD934_20750.
* Fumarate + Acetoacetate <=> 4-Fumarylacetoacetate. Acetoacetate + Fumarate <=> 4-Fumarylacetoacetate + H2O (R01364, EC 3.7.1.2). Catalysed by fumarylacetoacetase: fahA (CD934_18130).
* (S)-Malate <=> Glyoxylate. (S)-Malate + CoA <=> Acetyl-CoA + H2O + Glyoxylate (R00472, EC 2.3.3.9). Catalysed by malate synthase: CD934_05255.
* Pyruvate <=> Phosphoenolpyruvate. ATP + Pyruvate <=> ADP + Phosphoenolpyruvate (R00200, EC 2.7.1.40). Catalysed by pyruvate kinase: pyk (CD934_10000), pyk (CD934_25465).
* Phosphoenolpyruvate <=> Enolpyruvoyl-2-diphospho-5'-guanosine. Phosphoenolpyruvate + GTP <=> Enolpyruvoyl-2-diphospho-5'-guanosine + Diphosphate (R12646, EC 2.7.7.105). Catalysed by 2-phospho-L-lactate/phosphoenolpyruvate guanylyltransferase: cofC.
* Enolpyruvoyl-2-diphospho-5'-guanosine + 7,8-Didemethyl-8-hydroxy-5-deazariboflavin <=> Dehydro coenzyme F420-0. Enolpyruvoyl-2-diphospho-5'-guanosine + 7,8-Didemethyl-8-hydroxy-5-deazariboflavin <=> GMP + Dehydro coenzyme F420-0 (R12648, EC 2.7.8.28). Catalysed by LPPG:FO 2-phospho-L-lactate transferase: CD934_20165.
* Dehydro coenzyme F420-0 <=> Coenzyme F420-0. Coenzyme F420-0 + FMN <=> Dehydro coenzyme F420-0 + Reduced FMN (R12720, EC 1.3.8.17). Catalysed by dehydro coenzyme F420 reductase / coenzyme F420-0:L-glutamate ligase / coenzyme F420-1:gamma-L-glutamate ligase: CD934_20160.
* Pyruvate <=> Acetyl-CoA. Pyruvate + CoA + NAD+ <=> Acetyl-CoA + CO2 + NADH + H+ (R00209, EC 1.2.1.104). Catalysed by pyruvate dehydrogenase E1 component: aceE (CD934_23340), aceE (CD934_24580); dihydrolipoyl dehydrogenase: lpdA (CD934_24595); pyruvate dehydrogenase E2 component (dihydrolipoyllysine-residue acetyltransferase): sucB (CD934_24590).
* Pyruvate + Succinate semialdehyde <=> 2,4-Dihydroxyhept-2-enedioate. Succinate semialdehyde + Pyruvate <=> 2,4-Dihydroxyhept-2-enedioate (R01647, EC 4.1.2.52). Catalysed by 4-hydroxy-2-oxoheptanedioate aldolase: CD934_07025.
* Succinate semialdehyde <=> Succinate. Succinate semialdehyde + NAD+ + H2O <=> Succinate + NADH + H+ (R00713, EC 1.2.1.16). Catalysed by succinate-semialdehyde dehydrogenase / glutarate-semialdehyde dehydrogenase: gabD2, CD934_29695.
